Tyrosine metabolism in Massilia sp. WF1
Subsystem of 1406431.0 (lanl/friendlyNets), a genome-scale metabolic model of Massilia sp. WF1. It holds 4 reactions and 9 genes.
The model file names no subsystems; reactions are grouped by the subsystem or pathway that their identifiers have in BiGG, VMH, KEGG or MetaCyc, so a group may be only a fragment of its pathway.

1. Homogentisate:oxygen 1,2-oxidoreductase (decyclizing), EC 1.13.11.5
   Homogentisate + O2 => 4-Maleylacetoacetate + H+  (cytosol)
   Genes: WP_047825221.1

2. 4-fumarylacetoacetate fumarylhydrolase, EC 3.7.1.2
   H+ + Fumarate + Acetoacetate <=> Fumarylacetoacetate + H2O  (cytosol)
   Genes: WP_047826933.1 or WP_047821296.1 or WP_047824250.1 or WP_052234507.1 or WP_052233565.1 or WP_047825881.1 or WP_047824161.1

3. 5-Oxopent-3-ene-1,2,5-tricarboxylate carboxy-lyase, EC 4.1.1.68
   5-Carboxy-2-oxohept-3-enedioate + H+ => CO2 + 2-Hydroxyhepta-2,4-dienedioate  (cytosol)
   Genes: WP_047821513.1 or WP_047821513.1

4. rxn02885, EC 5.3.2.M1, 5.3.3.-
   2-Hydroxyhepta-2,4-dienedioate => 2-Oxohept-3-enedioate  (cytosol)
   Genes: WP_047821513.1

Genes: WP_047821513.1, WP_047825221.1, WP_047826933.1, WP_047821296.1, WP_047824250.1, WP_052234507.1, WP_052233565.1, WP_047825881.1, WP_047824161.1